Alanine, aspartate and glutamate metabolism in Homo sapiens
Subsystem of ecModel_batch (SysBioChalmers/EnzymeConstrained_humanModels), a genome-scale metabolic model of Homo sapiens. It holds 75 reactions and 34 genes.

1. (No1) (HMR_3822No1)
   1-pyrroline-5-carboxylate [mitochondria] + 2 H2O [mitochondria] + NAD+ [mitochondria] + 2.3148e-05 prot_P30038 [extracellular] => glutamate [mitochondria] + H+ [mitochondria] + NADH [mitochondria]
   Genes: ALDH4A1

2. (reversible) (arm) (arm_HMR_3802_REV)
   glutamate + H2O + NAD+ => pmet_HMR_3802_REV  (mitochondria)
   Genes: GLUD1 or GLUD2

3. (reversible) (No1) (HMR_3802_REVNo1)
   3.3467e-06 prot_P00367 [extracellular] + pmet_HMR_3802_REV [mitochondria] => AKG [mitochondria] + 2 H+ [mitochondria] + NADH [mitochondria] + NH3 [mitochondria]
   Genes: GLUD1

4. (arm) (arm_HMR_3802)
   AKG + 2 H+ + NADH + NH3 => pmet_HMR_3802  (mitochondria)
   Genes: GLUD1 or GLUD2

5. (No1) (HMR_3802No1)
   pmet_HMR_3802 [mitochondria] + 2.1368e-06 prot_P00367 [extracellular] => glutamate [mitochondria] + H2O [mitochondria] + NAD+ [mitochondria]
   Genes: GLUD1

6. (reversible) (arm) (arm_HMR_3804_REV)
   glutamate + H2O + NADP+ => pmet_HMR_3804_REV  (mitochondria)
   Genes: GLUD1 or GLUD2

7. (reversible) (No1) (HMR_3804_REVNo1)
   6.9514e-07 prot_P00367 [extracellular] + pmet_HMR_3804_REV [mitochondria] => AKG [mitochondria] + 2 H+ [mitochondria] + NADPH [mitochondria] + NH3 [mitochondria]
   Genes: GLUD1

8. (arm) (arm_HMR_3804)
   AKG + 2 H+ + NADPH + NH3 => pmet_HMR_3804  (mitochondria)
   Genes: GLUD1 or GLUD2

9. (No1) (HMR_3804No1)
   7.1685e-07 prot_P00367 [extracellular] + pmet_HMR_3804 [mitochondria] => glutamate [mitochondria] + H2O [mitochondria] + NADP+ [mitochondria]
   Genes: GLUD1

10. (reversible) (No1) (HMR_3827_REVNo1)
   glutamate [mitochondria] + OAA [mitochondria] + 6.3131e-07 prot_P00505 [extracellular] => AKG [mitochondria] + aspartate [mitochondria]
   Genes: GOT2

11. (No1) (HMR_3827No1)
   AKG [mitochondria] + aspartate [mitochondria] + 6.3131e-07 prot_P00505 [extracellular] => glutamate [mitochondria] + OAA [mitochondria]
   Genes: GOT2

12. (reversible) (No1) (HMR_4109_REVNo1)
   glutamate [mitochondria] + pyruvate [mitochondria] + 3.215e-05 prot_Q8TD30 [extracellular] => AKG [mitochondria] + alanine [mitochondria]
   Genes: GPT2

13. (No1) (HMR_3865No1)
   3-sulfinoalanine [mitochondria] + AKG [mitochondria] + H+ [mitochondria] + 6.3131e-07 prot_P00505 [extracellular] => 3-sulfinylpyruvic acid [mitochondria] + glutamate [mitochondria]
   Genes: GOT2

14. (reversible) (No1) (HMR_4693_REVNo1)
   glutamate [mitochondria] + succinate semialdehyde [mitochondria] + 9.5238e-06 prot_P80404 [extracellular] => 4-aminobutyrate [mitochondria] + AKG [mitochondria]
   Genes: ABAT

15. (No1) (HMR_4693No1)
   4-aminobutyrate [mitochondria] + AKG [mitochondria] + 9.5238e-06 prot_P80404 [extracellular] => glutamate [mitochondria] + succinate semialdehyde [mitochondria]
   Genes: ABAT

16. (No1) (HMR_4287No1)
   H2O [mitochondria] + NADP+ [mitochondria] + succinate semialdehyde [mitochondria] + 1.1804e-07 prot_P00338 [extracellular] => 2 H+ [mitochondria] + NADPH [mitochondria] + succinate [mitochondria]
   Genes: LDHA

17. (arm) (arm_HMR_4285)
   H2O + NAD+ + succinate semialdehyde => pmet_HMR_4285  (mitochondria)
   Genes: ALDH5A1 or KIAA0319

18. (No1) (HMR_4285No1)
   pmet_HMR_4285 [mitochondria] + 4.0258e-06 prot_P51649 [extracellular] => 2 H+ [mitochondria] + NADH [mitochondria] + succinate [mitochondria]
   Genes: ALDH5A1

19. (No2) (HMR_4285No2)
   pmet_HMR_4285 [mitochondria] + 4.0258e-06 prot_Q5VV43 [extracellular] => 2 H+ [mitochondria] + NADH [mitochondria] + succinate [mitochondria]
   Genes: KIAA0319

20. (No1) (HMR_4109No1)
   AKG [mitochondria] + alanine [mitochondria] + 2.4719e-06 prot_Q8TD30 [extracellular] => glutamate [mitochondria] + pyruvate [mitochondria]
   Genes: GPT2

21. (arm) (arm_HMR_4197)
   glutamine + pyruvate => pmet_HMR_4197  (mitochondria)
   Genes: AADAT or KYAT3

22. (No1) (HMR_4197No1)
   pmet_HMR_4197 [mitochondria] + 9.5785e-06 prot_Q8N5Z0 [extracellular] => 2-oxoglutaramate [mitochondria] + alanine [mitochondria]
   Genes: AADAT

23. (No1) (HMR_4115No1)
   2-oxoglutaramate [mitochondria] + H2O [mitochondria] + 1.5873e-05 prot_Q9NQR4 [extracellular] => AKG [mitochondria] + H+ [mitochondria] + NH3 [mitochondria]
   Genes: NIT2

24. (arm) (arm_HMR_6780)
   AKG + tyrosine => pmet_HMR_6780  (mitochondria)
   Genes: GOT2 or TAT

25. (No1) (HMR_6780No1)
   6.3131e-07 prot_P00505 [extracellular] + pmet_HMR_6780 [mitochondria] => 4-hydroxyphenylpyruvate [mitochondria] + glutamate [mitochondria]
   Genes: GOT2

26. (No2) (HMR_6780No2)
   pmet_HMR_6780 [mitochondria] + 3.3467e-06 prot_P17735 [extracellular] => 4-hydroxyphenylpyruvate [mitochondria] + glutamate [mitochondria]
   Genes: TAT

27. (No2) (HMR_4197No2)
   pmet_HMR_4197 [mitochondria] + 9.5785e-06 prot_Q6YP21 [extracellular] => 2-oxoglutaramate [mitochondria] + alanine [mitochondria]
   Genes: KYAT3

28. (No1) (HMR_8626No1)
   acetyl-CoA [mitochondria] + aspartate [mitochondria] + 0.039124 prot_Q8N9F0 [extracellular] => CoA [mitochondria] + H+ [mitochondria] + N-acetyl-L-aspartate [mitochondria]
   Genes: ASPNAT

29. (No2) (HMR_3804No2)
   7.1685e-07 prot_P49448 [extracellular] + pmet_HMR_3804 [mitochondria] => glutamate [mitochondria] + H2O [mitochondria] + NADP+ [mitochondria]
   Genes: GLUD2

30. (reversible) (No2) (HMR_3804_REVNo2)
   6.9514e-07 prot_P49448 [extracellular] + pmet_HMR_3804_REV [mitochondria] => AKG [mitochondria] + 2 H+ [mitochondria] + NADPH [mitochondria] + NH3 [mitochondria]
   Genes: GLUD2

31. (No2) (HMR_3802No2)
   pmet_HMR_3802 [mitochondria] + 2.1368e-06 prot_P49448 [extracellular] => glutamate [mitochondria] + H2O [mitochondria] + NAD+ [mitochondria]
   Genes: GLUD2

32. (reversible) (No2) (HMR_3802_REVNo2)
   3.3467e-06 prot_P49448 [extracellular] + pmet_HMR_3802_REV [mitochondria] => AKG [mitochondria] + 2 H+ [mitochondria] + NADH [mitochondria] + NH3 [mitochondria]
   Genes: GLUD2

33. (arm) (arm_HMR_3862)
   asparagine + H2O => pmet_HMR_3862  (mitochondria)
   Genes: ASRGL1 or ASPG

34. (No1) (HMR_3862No1)
   pmet_HMR_3862 [mitochondria] + 8.7078e-05 prot_Q7L266 [extracellular] => aspartate [mitochondria] + H+ [mitochondria] + NH3 [mitochondria]
   Genes: ASRGL1

35. (No2) (HMR_3862No2)
   pmet_HMR_3862 [mitochondria] + 7.5075e-06 prot_Q86U10 [extracellular] => aspartate [mitochondria] + H+ [mitochondria] + NH3 [mitochondria]
   Genes: ASPG

36. (No1) (HMR_3870No1)
   GSSG [mitochondria] + H+ [mitochondria] + NADPH [mitochondria] + 1.3228e-06 prot_P00390 [extracellular] => 2 GSH [mitochondria] + NADP+ [mitochondria]
   Genes: GSR

37. (No1) (HMR_3873No1)
   2 ATP [mitochondria] + CO2 [mitochondria] + H2O [mitochondria] + NH3 [mitochondria] + 4.8478e-05 prot_P31327 [extracellular] => 2 ADP [mitochondria] + carbamoyl-phosphate [mitochondria] + 2 H+ [mitochondria] + Pi [mitochondria]
   Genes: CPS1

38. (No1) (HMR_3892No1)
   glutamine [mitochondria] + H2O [mitochondria] + 1.2626e-05 prot_O94925 [extracellular] => glutamate [mitochondria] + H+ [mitochondria] + NH3 [mitochondria]
   Genes: GLS

39. (No1) (HMR_4118No1)
   GSSG [cytosol] + H+ [cytosol] + NADPH [cytosol] + 1.3228e-06 prot_P00390 [extracellular] => 2 GSH [cytosol] + NADP+ [cytosol]
   Genes: GSR

40. (arm) (arm_HMR_8628)
   H2O + N-acetyl-L-aspartate => pmet_HMR_8628  (cytosol)
   Genes: ASPA or ACY3

41. (No1) (HMR_8628No1)
   2.3946e-06 prot_P45381 [extracellular] + pmet_HMR_8628 [cytosol] => acetate [cytosol] + aspartate [cytosol]
   Genes: ASPA

42. (reversible) (arm) (arm_HMR_6969_REV)
   acetate + asparagine => pmet_HMR_6969_REV  (cytosol)
   Genes: ASPA or ACY3

43. (reversible) (No1) (HMR_6969_REVNo1)
   2.3946e-06 prot_P45381 [extracellular] + pmet_HMR_6969_REV [cytosol] => H2O [cytosol] + N-acetyl-L-asparagine [cytosol]
   Genes: ASPA

44. (arm) (arm_HMR_6969)
   H2O + N-acetyl-L-asparagine => pmet_HMR_6969  (cytosol)
   Genes: ASPA or ACY3

45. (No1) (HMR_6969No1)
   pmet_HMR_6969 [cytosol] + 2.3946e-06 prot_P45381 [extracellular] => acetate [cytosol] + asparagine [cytosol]
   Genes: ASPA

46. (No2) (HMR_6969No2)
   pmet_HMR_6969 [cytosol] + 9.1676e-05 prot_Q96HD9 [extracellular] => acetate [cytosol] + asparagine [cytosol]
   Genes: ACY3

47. (reversible) (No2) (HMR_6969_REVNo2)
   9.1676e-05 prot_Q96HD9 [extracellular] + pmet_HMR_6969_REV [cytosol] => H2O [cytosol] + N-acetyl-L-asparagine [cytosol]
   Genes: ACY3

48. (No1) (HMR_3811No1)
   aspartate [cytosol] + ATP [cytosol] + citrulline [cytosol] + 2.145e-05 prot_P00966 [extracellular] => AMP [cytosol] + argininosuccinate [cytosol] + H+ [cytosol] + PPi [cytosol]
   Genes: ASS1

49. (reversible) (arm) (arm_HMR_3813_REV)
   argininosuccinate => pmet_HMR_3813_REV  (cytosol)
   Genes: ASL or CRCP

50. (reversible) (No1) (HMR_3813_REVNo1)
   8.4688e-05 prot_P04424 [extracellular] + pmet_HMR_3813_REV [cytosol] => arginine [cytosol] + fumarate [cytosol]
   Genes: ASL

51. (arm) (arm_HMR_3813)
   arginine + fumarate => pmet_HMR_3813  (cytosol)
   Genes: ASL or CRCP

52. (No1) (HMR_3813No1)
   pmet_HMR_3813 [cytosol] + 8.0515e-06 prot_P04424 [extracellular] => argininosuccinate [cytosol]
   Genes: ASL

53. (No2) (HMR_3813No2)
   pmet_HMR_3813 [cytosol] + 8.0515e-06 prot_O75575 [extracellular] => argininosuccinate [cytosol]
   Genes: CRCP

54. (reversible) (No2) (HMR_3813_REVNo2)
   8.4688e-05 prot_O75575 [extracellular] + pmet_HMR_3813_REV [cytosol] => arginine [cytosol] + fumarate [cytosol]
   Genes: CRCP

55. (arm) (arm_HMR_3829)
   AKG + aspartate => pmet_HMR_3829  (cytosol)
   Genes: GOT1 or GOT1L1

56. (No1) (HMR_3829No1)
   pmet_HMR_3829 [cytosol] + 8.6266e-07 prot_P17174 [extracellular] => glutamate [cytosol] + OAA [cytosol]
   Genes: GOT1

57. (arm) (arm_HMR_3890)
   ATP + glutamate + NH3 => pmet_HMR_3890  (cytosol)
   Genes: GLUL or LGSN

58. (No1) (HMR_3890No1)
   pmet_HMR_3890 [cytosol] + 5.2709e-06 prot_P15104 [extracellular] => ADP [cytosol] + glutamine [cytosol] + Pi [cytosol]
   Genes: GLUL

59. (No1) (HMR_9802No1)
   glutamine [cytosol] + H2O [cytosol] + 1.2626e-05 prot_Q9UI32 [extracellular] => glutamate [cytosol] + H+ [cytosol] + NH3 [cytosol]
   Genes: GLS2

60. (reversible) (arm) (arm_HMR_3829_REV)
   glutamate + OAA => pmet_HMR_3829_REV  (cytosol)
   Genes: GOT1 or GOT1L1

61. (reversible) (No1) (HMR_3829_REVNo1)
   8.6266e-07 prot_P17174 [extracellular] + pmet_HMR_3829_REV [cytosol] => AKG [cytosol] + aspartate [cytosol]
   Genes: GOT1

62. (No1) (HMR_3899No1)
   AKG [cytosol] + alanine [cytosol] + 2.4719e-06 prot_P24298 [extracellular] => glutamate [cytosol] + pyruvate [cytosol]
   Genes: GPT

63. (reversible) (No1) (HMR_3899_REVNo1)
   glutamate [cytosol] + pyruvate [cytosol] + 3.215e-05 prot_P24298 [extracellular] => AKG [cytosol] + alanine [cytosol]
   Genes: GPT

64. (No1) (HMR_6970No1)
   (S)-2-aminobutanoate [cytosol] + AKG [cytosol] + 2.4719e-06 prot_P24298 [extracellular] => 2-oxobutyrate [cytosol] + glutamate [cytosol]
   Genes: GPT

65. (reversible) (No1) (HMR_6970_REVNo1)
   2-oxobutyrate [cytosol] + glutamate [cytosol] + 2.4719e-06 prot_P24298 [extracellular] => (S)-2-aminobutanoate [cytosol] + AKG [cytosol]
   Genes: GPT

66. (reversible) (HMR_7642_REV)
   alanine => D-alanine  (cytosol)
   Genes: PLPBP

67. HMR_7642
   D-alanine => alanine  (cytosol)
   Genes: PLPBP

68. (No1) (HMR_4196No1)
   glutamine [cytosol] + pyruvate [cytosol] + 9.5785e-06 prot_Q16773 [extracellular] => 2-oxoglutaramate [cytosol] + alanine [cytosol]
   Genes: KYAT1

69. (No1) (HMR_4114No1)
   2-oxoglutaramate [cytosol] + H2O [cytosol] + 1.5873e-05 prot_Q9NQR4 [extracellular] => AKG [cytosol] + H+ [cytosol] + NH3 [cytosol]
   Genes: NIT2

70. (No1) (HMR_3831No1)
   aspartate [cytosol] + 1.3603e-06 prot_P07954 [extracellular] => fumarate [cytosol] + H+ [cytosol] + NH3 [cytosol]
   Genes: FH

71. (No1) (HMR_3903No1)
   aspartate [cytosol] + ATP [cytosol] + glutamine [cytosol] + H2O [cytosol] + 0.0001634 prot_P08243 [extracellular] => AMP [cytosol] + asparagine [cytosol] + glutamate [cytosol] + H+ [cytosol] + PPi [cytosol]
   Genes: ASNS

72. (reversible) (No2) (HMR_3829_REVNo2)
   2.2474e-07 prot_Q8NHS2 [extracellular] + pmet_HMR_3829_REV [cytosol] => AKG [cytosol] + aspartate [cytosol]
   Genes: GOT1L1

73. (No2) (HMR_3890No2)
   pmet_HMR_3890 [cytosol] + 5.2709e-06 prot_Q5TDP6 [extracellular] => ADP [cytosol] + glutamine [cytosol] + Pi [cytosol]
   Genes: LGSN

74. (No2) (HMR_3829No2)
   pmet_HMR_3829 [cytosol] + 2.2474e-07 prot_Q8NHS2 [extracellular] => glutamate [cytosol] + OAA [cytosol]
   Genes: GOT1L1

75. (No2) (HMR_8628No2)
   9.1676e-05 prot_Q96HD9 [extracellular] + pmet_HMR_8628 [cytosol] => acetate [cytosol] + aspartate [cytosol]
   Genes: ACY3